A KEGG organism pathway
Organism: Nestor notabilis (Kea) (Eukaryotes > Animals > Birds > Psittaciformes) (part 2 of 2)
Projected from a reference pathway through KEGG orthologs, so not all of it need apply to this organism.

[Reaction sequence 2]
(25) Butanoyl-CoA <=> Crotonoyl-CoA. Butanoyl-CoA + FAD <=> FADH2 + Crotonoyl-CoA (R01175, EC 1.3.3.6, 1.3.8.1, 1.3.8.7). Catalysed by acyl-CoA oxidase: ACOX1, ACOX3; butyryl-CoA dehydrogenase: ACADS; acyl-CoA dehydrogenase: ACADM.
(26) Crotonoyl-CoA <=> (S)-3-Hydroxybutanoyl-CoA. (S)-3-Hydroxybutanoyl-CoA <=> Crotonoyl-CoA + H2O (R03026, EC 4.2.1.17). Catalysed by enoyl-CoA hydratase: ECHS1; enoyl-CoA hydratase / 3-hydroxyacyl-CoA dehydrogenase / 3,2-trans-enoyl-CoA isomerase: EHHADH; enoyl-CoA hydratase / long-chain 3-hydroxyacyl-CoA dehydrogenase: HADHA.
(27) (S)-3-Hydroxybutanoyl-CoA <=> Acetoacetyl-CoA. (S)-3-Hydroxybutanoyl-CoA + NAD+ <=> Acetoacetyl-CoA + NADH + H+ (R01975, EC 1.1.1.35). Catalysed by 3-hydroxyacyl-CoA dehydrogenase: HADH; enoyl-CoA hydratase / 3-hydroxyacyl-CoA dehydrogenase / 3,2-trans-enoyl-CoA isomerase: EHHADH.
(28) Acetoacetyl-CoA <=> Acetyl-CoA. 2 Acetyl-CoA <=> CoA + Acetoacetyl-CoA (R00238, EC 2.3.1.16, 2.3.1.9). Catalysed by acetyl-CoA C-acetyltransferase: ACAT2, ACAT1; acetyl-CoA acyltransferase 2: ACAA2; acetyl-CoA acyltransferase: HADHB; acetyl-CoA acyltransferase 1: ACAA1.

[Reaction sequence 3]
(1) Acyl-CoA + Acetyl-CoA => 3-Oxoacyl-CoA. Acyl-CoA + Acetyl-CoA <=> CoA + 3-Oxoacyl-CoA (R00391, EC 2.3.1.16). Catalysed by acetyl-CoA acyltransferase 2: ACAA2; acetyl-CoA acyltransferase: HADHB.
(2) 3-Oxoacyl-CoA => (3S)-3-Hydroxyacyl-CoA. (3S)-3-Hydroxyacyl-CoA + NAD+ <=> 3-Oxoacyl-CoA + NADH + H+ (R01778, EC 1.1.1.211, 1.1.1.35). Catalysed by 3-hydroxyacyl-CoA dehydrogenase: HADH; enoyl-CoA hydratase / long-chain 3-hydroxyacyl-CoA dehydrogenase: HADHA.
(3) (3S)-3-Hydroxyacyl-CoA => trans-2,3-Dehydroacyl-CoA. (3S)-3-Hydroxyacyl-CoA <=> trans-2,3-Dehydroacyl-CoA + H2O (R02685, EC 4.2.1.17). Catalysed by enoyl-CoA hydratase: ECHS1; enoyl-CoA hydratase / long-chain 3-hydroxyacyl-CoA dehydrogenase: HADHA.
(4) trans-2,3-Dehydroacyl-CoA => Acyl-CoA. Acyl-CoA + NADP+ <=> trans-2,3-Dehydroacyl-CoA + NADPH + H+ (R07162, EC 1.3.1.38). Catalysed by mitochondrial enoyl-[acyl-carrier protein] reductase / trans-2-enoyl-CoA reductase: MECR.
(5) From the substrate of step 1: Butanoyl-CoA + Acetyl-CoA <=> 3-Oxohexanoyl-CoA. Reaction R01177 (ACAT2, ACAT1, ACAA2, HADHB, ACAA1), as in step 24 of reaction sequence 2.
(6) 3-Oxohexanoyl-CoA <=> (S)-Hydroxyhexanoyl-CoA. Reaction R04748 (HADH, EHHADH, HADHA), as in step 23 of reaction sequence 2.
(7) (S)-Hydroxyhexanoyl-CoA <=> trans-Hex-2-enoyl-CoA. Reaction R04749 (ECHS1, EHHADH, HADHA), as in step 22 of reaction sequence 2.
(8) trans-Hex-2-enoyl-CoA => Hexanoyl-CoA. trans-Hex-2-enoyl-CoA + NADPH + H+ <=> Hexanoyl-CoA + NADP+ (R06985, EC 1.3.1.38). Catalysed by mitochondrial enoyl-[acyl-carrier protein] reductase / trans-2-enoyl-CoA reductase: MECR.
(9) Hexanoyl-CoA + Acetyl-CoA <=> 3-Oxooctanoyl-CoA. Reaction R04747 (ACAA2, HADHB, ACAA1), as in step 20 of reaction sequence 2.
(10) 3-Oxooctanoyl-CoA <=> (S)-3-Hydroxyoctanoyl-CoA. Reaction R04745 (HADH, EHHADH, HADHA), as in step 19 of reaction sequence 2.
(11) (S)-3-Hydroxyoctanoyl-CoA <=> trans-Oct-2-enoyl-CoA. Reaction R04746 (ECHS1, EHHADH, HADHA), as in step 18 of reaction sequence 2.
(12) trans-Oct-2-enoyl-CoA => Octanoyl-CoA. Octanoyl-CoA + NADP+ <=> trans-Oct-2-enoyl-CoA + NADPH + H+ (R03776, EC 1.3.1.38). Catalysed by mitochondrial enoyl-[acyl-carrier protein] reductase / trans-2-enoyl-CoA reductase: MECR.
(13) Octanoyl-CoA + Acetyl-CoA <=> 3-Oxodecanoyl-CoA. Reaction R03778 (ACAA2, HADHB, ACAA1), as in step 16 of reaction sequence 2.
(14) 3-Oxodecanoyl-CoA <=> (S)-Hydroxydecanoyl-CoA. Reaction R04743 (HADH, EHHADH, HADHA), as in step 15 of reaction sequence 2.
(15) (S)-Hydroxydecanoyl-CoA <=> trans-Dec-2-enoyl-CoA. Reaction R04744 (ECHS1, EHHADH, HADHA), as in step 14 of reaction sequence 2.
(16) trans-Dec-2-enoyl-CoA => Decanoyl-CoA. Decanoyl-CoA + NADP+ <=> trans-Dec-2-enoyl-CoA + NADPH + H+ (R04753, EC 1.3.1.38). Catalysed by mitochondrial enoyl-[acyl-carrier protein] reductase / trans-2-enoyl-CoA reductase: MECR.
(17) Decanoyl-CoA + Acetyl-CoA <=> 3-Oxododecanoyl-CoA. Reaction R04742 (ACAA2, HADHB, ACAA1), as in step 12 of reaction sequence 2.
(18) 3-Oxododecanoyl-CoA <=> (S)-3-Hydroxydodecanoyl-CoA. Reaction R04741 (HADH, EHHADH, HADHA), as in step 11 of reaction sequence 2.
(19) (S)-3-Hydroxydodecanoyl-CoA <=> 2-trans-Dodecenoyl-CoA. Reaction R04170 (ECHS1, EHHADH, HADHA), as in step 10 of reaction sequence 2.
(20) 2-trans-Dodecenoyl-CoA => Lauroyl-CoA. Lauroyl-CoA + NADP+ <=> 2-trans-Dodecenoyl-CoA + NADPH + H+ (R03856, EC 1.3.1.38). Catalysed by mitochondrial enoyl-[acyl-carrier protein] reductase / trans-2-enoyl-CoA reductase: MECR.
(21) Lauroyl-CoA + Acetyl-CoA <=> 3-Oxotetradecanoyl-CoA. Reaction R03858 (ACAA2, HADHB, ACAA1), as in step 8 of reaction sequence 2.
(22) 3-Oxotetradecanoyl-CoA <=> (S)-3-Hydroxytetradecanoyl-CoA. Reaction R04739 (HADH, EHHADH, HADHA), as in step 7 of reaction sequence 2.
(23) (S)-3-Hydroxytetradecanoyl-CoA <=> trans-Tetradec-2-enoyl-CoA. Reaction R04740 (ECHS1, EHHADH, HADHA), as in step 6 of reaction sequence 2.
(24) trans-Tetradec-2-enoyl-CoA => Tetradecanoyl-CoA. Tetradecanoyl-CoA + NADP+ <=> trans-Tetradec-2-enoyl-CoA + NADPH + H+ (R03989, EC 1.3.1.38). Catalysed by mitochondrial enoyl-[acyl-carrier protein] reductase / trans-2-enoyl-CoA reductase: MECR.
(25) Tetradecanoyl-CoA + Acetyl-CoA <=> 3-Oxopalmitoyl-CoA. Reaction R03991 (ACAA2, HADHB, ACAA1), as in step 4 of reaction sequence 2.
(26) 3-Oxopalmitoyl-CoA <=> (S)-3-Hydroxyhexadecanoyl-CoA. Reaction R04737 (HADH, EHHADH, HADHA), as in step 3 of reaction sequence 2.
(27) (S)-3-Hydroxyhexadecanoyl-CoA <=> trans-Hexadec-2-enoyl-CoA. Reaction R04738 (ECHS1, EHHADH, HADHA), as in step 2 of reaction sequence 2.
(28) trans-Hexadec-2-enoyl-CoA => Palmitoyl-CoA. Palmitoyl-CoA + NADP+ <=> trans-Hexadec-2-enoyl-CoA + NADPH + H+ (R01278, EC 1.3.1.38). Catalysed by mitochondrial enoyl-[acyl-carrier protein] reductase / trans-2-enoyl-CoA reductase: MECR.

[Reaction sequence 4]
(1) (6Z,9Z,12Z,15Z,18Z,21Z)-Tetracosahexaenoyl-CoA => (2E,6Z,9Z,12Z,15Z,18Z,21Z)-Tetracosaheptaenoyl-CoA. (6Z,9Z,12Z,15Z,18Z,21Z)-Tetracosahexaenoyl-CoA + Oxygen <=> (2E,6Z,9Z,12Z,15Z,18Z,21Z)-Tetracosaheptaenoyl-CoA + Hydrogen peroxide (R07934, EC 1.3.3.6). Catalysed by acyl-CoA oxidase: ACOX1, ACOX3.
(2) (2E,6Z,9Z,12Z,15Z,18Z,21Z)-Tetracosaheptaenoyl-CoA => (3R,6Z,9Z,12Z,15Z,18Z,21Z)-3-Hydroxytetracosahexaenoyl-CoA. (3R,6Z,9Z,12Z,15Z,18Z,21Z)-3-Hydroxytetracosahexaenoyl-CoA <=> (2E,6Z,9Z,12Z,15Z,18Z,21Z)-Tetracosaheptaenoyl-CoA + H2O (R07935, EC 4.2.1.119). Catalysed by (3R)-3-hydroxyacyl-CoA dehydrogenase / 3a,7a,12a-trihydroxy-5b-cholest-24-enoyl-CoA hydratase / enoyl-CoA hydratase 2: HSD17B4 (104407165).
(3) (3R,6Z,9Z,12Z,15Z,18Z,21Z)-3-Hydroxytetracosahexaenoyl-CoA => (6Z,9Z,12Z,15Z,18Z,21Z)-3-Oxotetracosahexaenoyl-CoA. (3R,6Z,9Z,12Z,15Z,18Z,21Z)-3-Hydroxytetracosahexaenoyl-CoA + NAD+ <=> (6Z,9Z,12Z,15Z,18Z,21Z)-3-Oxotetracosahexaenoyl-CoA + NADH + H+ (R07936, EC 1.1.1.-). Catalysed by (3R)-3-hydroxyacyl-CoA dehydrogenase / 3a,7a,12a-trihydroxy-5b-cholest-24-enoyl-CoA hydratase / enoyl-CoA hydratase 2: HSD17B4.
(4) (6Z,9Z,12Z,15Z,18Z,21Z)-3-Oxotetracosahexaenoyl-CoA => (4Z,7Z,10Z,13Z,16Z,19Z)-Docosahexaenoyl-CoA. (4Z,7Z,10Z,13Z,16Z,19Z)-Docosahexaenoyl-CoA + Acetyl-CoA <=> CoA + (6Z,9Z,12Z,15Z,18Z,21Z)-3-Oxotetracosahexaenoyl-CoA (R07937, EC 2.3.1.16, 2.3.1.176). Catalysed by acetyl-CoA acyltransferase 1: ACAA1; sterol carrier protein 2: 104409378.
(5) New starting compound: (6Z,9Z,12Z,15Z,18Z)-Tetracosapentaenoyl-CoA => (2E,6Z,9Z,12Z,15Z,18Z)-Tetracosahexaenoyl-CoA. (6Z,9Z,12Z,15Z,18Z)-Tetracosapentaenoyl-CoA + Oxygen <=> (2E,6Z,9Z,12Z,15Z,18Z)-Tetracosahexaenoyl-CoA + Hydrogen peroxide (R07950, EC 1.3.3.6). Catalysed by acyl-CoA oxidase: ACOX1, ACOX3.
(6) (2E,6Z,9Z,12Z,15Z,18Z)-Tetracosahexaenoyl-CoA => (3R,6Z,9Z,12Z,15Z,18Z)-3-Hydroxytetracosapentaenoyl-CoA. (3R,6Z,9Z,12Z,15Z,18Z)-3-Hydroxytetracosapentaenoyl-CoA <=> (2E,6Z,9Z,12Z,15Z,18Z)-Tetracosahexaenoyl-CoA + H2O (R07951, EC 4.2.1.119). Catalysed by (3R)-3-hydroxyacyl-CoA dehydrogenase / 3a,7a,12a-trihydroxy-5b-cholest-24-enoyl-CoA hydratase / enoyl-CoA hydratase 2: HSD17B4.
(7) (3R,6Z,9Z,12Z,15Z,18Z)-3-Hydroxytetracosapentaenoyl-CoA => (6Z,9Z,12Z,15Z,18Z)-3-Oxotetracosapentaenoyl-CoA. (3R,6Z,9Z,12Z,15Z,18Z)-3-Hydroxytetracosapentaenoyl-CoA + NAD+ <=> (6Z,9Z,12Z,15Z,18Z)-3-Oxotetracosapentaenoyl-CoA + NADH + H+ (R07952, EC 1.1.1.-). Catalysed by (3R)-3-hydroxyacyl-CoA dehydrogenase / 3a,7a,12a-trihydroxy-5b-cholest-24-enoyl-CoA hydratase / enoyl-CoA hydratase 2: HSD17B4.
(8) (6Z,9Z,12Z,15Z,18Z)-3-Oxotetracosapentaenoyl-CoA => (4Z,7Z,10Z,13Z,16Z)-Docosapentaenoyl-CoA. (4Z,7Z,10Z,13Z,16Z)-Docosapentaenoyl-CoA + Acetyl-CoA <=> CoA + (6Z,9Z,12Z,15Z,18Z)-3-Oxotetracosapentaenoyl-CoA (R07953, EC 2.3.1.16, 2.3.1.176). Catalysed by acetyl-CoA acyltransferase 1: ACAA1; sterol carrier protein 2: 104409378.

[Reaction sequence 5]
(1) Acetyl-CoA => Malonyl-CoA. ATP + Acetyl-CoA + HCO3- <=> ADP + Orthophosphate + Malonyl-CoA (R00742, EC 6.4.1.2). Catalysed by acetyl-CoA carboxylase / biotin carboxylase 1: ACACA (104413005).
(2) Malonyl-CoA => Malonyl-[acyl-carrier protein]. Malonyl-CoA + Acyl-carrier protein <=> CoA + Malonyl-[acyl-carrier protein] (R01626, EC 2.3.1.39, 2.3.1.85). Catalysed by [acyl-carrier-protein] S-malonyltransferase: MCAT (104399287); fatty acid synthase, animal type: FASN.
(3) From the substrate of step 1: Acetyl-CoA => Acetyl-[acyl-carrier protein]. Acetyl-CoA + Acyl-carrier protein <=> CoA + Acetyl-[acyl-carrier protein] (R01624, EC 2.3.1.85). Catalysed by fatty acid synthase, animal type: FASN.
(4) Acetyl-[acyl-carrier protein] + Malonyl-[acyl-carrier protein] => Acetoacetyl-[acp]. Reaction R04355 (FASN, OXSM), as in step 1 of reaction sequence 1.

[Further reactions]
* Hexadecanoic acid => Palmitoyl-CoA. ATP + Hexadecanoic acid + CoA <=> AMP + Palmitoyl-CoA + Diphosphate (R01280, EC 6.2.1.3). Catalysed by long-chain-fatty-acid---CoA ligase: ACSL6 (104399778), 104400045, ACSL4 (104408509), ACSL3 (104409288), ACSL5 (104412096); long-chain-fatty-acid---CoA ligase: ACSBG2 (104400856), ACSBG1 (104405906).
* Hexadecanoyl-[acp] => Hexadecanoic acid. Hexadecanoyl-[acp] + H2O <=> Acyl-carrier protein + Hexadecanoic acid (R01706, EC 2.3.1.85). Catalysed by fatty acid synthase, animal type: FASN.
* Hexadecanoyl-[acp] => 3-Oxostearoyl-[acp]. Hexadecanoyl-[acp] + Malonyl-[acyl-carrier protein] <=> 3-Oxostearoyl-[acp] + Acyl-carrier protein + CO2 (R07762, EC 2.3.1.179, 2.3.1.199). Catalysed by 3-oxoacyl-[acyl-carrier-protein] synthase II: OXSM; elongation of very long chain fatty acids protein 6: ELOVL6 (104408904).
* Palmitoyl-CoA => Hexadecanoic acid. Palmitoyl-CoA + H2O <=> CoA + Hexadecanoic acid (R01274, EC 3.1.2.22). Catalysed by palmitoyl-protein thioesterase: PPT1 (104410460).
* Palmitoyl-CoA => 3-Oxostearoyl-CoA. Malonyl-CoA + Palmitoyl-CoA <=> 3-Oxostearoyl-CoA + CoA + CO2 (R07758, EC 2.3.1.199). Catalysed by elongation of very long chain fatty acids protein 6: ELOVL6.
* 3-Oxostearoyl-CoA => 3-Hydroxyoctadecanoyl-CoA. 3-Oxostearoyl-CoA + NADPH + H+ <=> 3-Hydroxyoctadecanoyl-CoA + NADP+ (R07759, EC 1.1.1.330). Catalysed by 17beta-estradiol 17-dehydrogenase / very-long-chain 3-oxoacyl-CoA reductase: HSD17B12 (104403474).
* 3-Hydroxyoctadecanoyl-CoA => (2E)-Octadecenoyl-CoA. 3-Hydroxyoctadecanoyl-CoA <=> (2E)-Octadecenoyl-CoA + H2O (R07760, EC 4.2.1.134). Catalysed by very-long-chain (3R)-3-hydroxyacyl-CoA dehydratase: HACD3 (104407881), HACD2 (104408711), HACD4 (104411023), HACD1 (104412698).
* (2E)-Octadecenoyl-CoA => Stearoyl-CoA. (2E)-Octadecenoyl-CoA + NADPH + H+ <=> Stearoyl-CoA + NADP+ (R07761, EC 1.3.1.93). Catalysed by very-long-chain enoyl-CoA reductase: TECR (104407465).
* Links Stearoyl-CoA and Oleoyl-CoA. Stearoyl-CoA + 2 Ferrocytochrome b5 + Oxygen + 2 H+ <=> Oleoyl-CoA + 2 Ferricytochrome b5 + 2 H2O (R02222, EC 1.14.19.1). Catalysed by stearoyl-CoA desaturase (Delta-9 desaturase): 104411204, SCD5 (104411731).
* Linoleoyl-CoA => gamma-Linolenoyl-CoA. Linoleoyl-CoA + 2 Ferrocytochrome b5 + Oxygen + 2 H+ <=> gamma-Linolenoyl-CoA + 2 Ferricytochrome b5 + 2 H2O (R03814, EC 1.14.19.3). Catalysed by acyl-CoA 6-desaturase (Delta-6 desaturase): 104413574.
* (9Z,12Z,15Z)-Octadecatrienoyl-CoA => (6Z,9Z,12Z,15Z)-Octadecatetraenoyl-CoA. (9Z,12Z,15Z)-Octadecatrienoyl-CoA + 2 Ferrocytochrome b5 + Oxygen + 2 H+ <=> (6Z,9Z,12Z,15Z)-Octadecatetraenoyl-CoA + 2 Ferricytochrome b5 + 2 H2O (R07933, EC 1.14.19.3). Catalysed by acyl-CoA 6-desaturase (Delta-6 desaturase): 104413574.
* Oleoyl-CoA => (6Z,9Z)-Octadecadienoyl-CoA. Oleoyl-CoA + 2 Ferrocytochrome b5 + Oxygen + 2 H+ <=> (6Z,9Z)-Octadecadienoyl-CoA + 2 Ferricytochrome b5 + 2 H2O (R12167, EC 1.14.19.3). Catalysed by acyl-CoA 6-desaturase (Delta-6 desaturase): 104413574.
* L-Palmitoylcarnitine => Palmitoyl-CoA. Palmitoyl-CoA + L-Carnitine <=> CoA + L-Palmitoylcarnitine (R01923, EC 2.3.1.21). Catalysed by carnitine O-palmitoyltransferase 1, liver isoform: CPT1A (104399628); carnitine O-palmitoyltransferase 2: CPT2 (104412977).
* (9Z,12Z,15Z,18Z,21Z)-Tetracosapentaenoyl-CoA => (6Z,9Z,12Z,15Z,18Z,21Z)-Tetracosahexaenoyl-CoA. (9Z,12Z,15Z,18Z,21Z)-Tetracosapentaenoyl-CoA + 2 Ferrocytochrome b5 + Oxygen + 2 H+ <=> (6Z,9Z,12Z,15Z,18Z,21Z)-Tetracosahexaenoyl-CoA + 2 Ferricytochrome b5 + 2 H2O (R11110, EC 1.14.19.3). Catalysed by acyl-CoA 6-desaturase (Delta-6 desaturase): 104413574.
* (9Z,12Z,15Z,18Z)-Tetracosatetraenoyl-CoA => (6Z,9Z,12Z,15Z,18Z)-Tetracosapentaenoyl-CoA. (9Z,12Z,15Z,18Z)-Tetracosatetraenoyl-CoA + 2 Ferrocytochrome b5 + Oxygen + 2 H+ <=> (6Z,9Z,12Z,15Z,18Z)-Tetracosapentaenoyl-CoA + 2 Ferricytochrome b5 + 2 H2O (R11111, EC 1.14.19.3). Catalysed by acyl-CoA 6-desaturase (Delta-6 desaturase): 104413574.
* Icosenoyl-CoA => (8Z,11Z)-Icosadienoyl-CoA. Icosenoyl-CoA + 2 Ferrocytochrome b5 + Oxygen + 2 H+ <=> (8Z,11Z)-Icosadienoyl-CoA + 2 Ferricytochrome b5 + 2 H2O (R12168, EC 1.14.19.3). Catalysed by acyl-CoA 6-desaturase (Delta-6 desaturase): 104413574.
* (8Z,11Z)-Icosadienoyl-CoA => (5Z,8Z,11Z)-Icosatrienoyl-CoA. (8Z,11Z)-Icosadienoyl-CoA + 2 Ferrocytochrome b5 + Oxygen + 2 H+ <=> (5Z,8Z,11Z)-Icosatrienoyl-CoA + 2 Ferricytochrome b5 + 2 H2O (R12169, EC 1.14.19.44). Catalysed by acyl-CoA (8-3)-desaturase (Delta-5 desaturase): 104399813, 104412620.
* (11Z,14Z,17Z)-Icosatrienoyl-CoA => (8Z,11Z,14Z,17Z)-Icosatetraenoyl-CoA. (11Z,14Z,17Z)-Icosatrienoyl-CoA + 2 Ferrocytochrome b5 + Oxygen + 2 H+ <=> (8Z,11Z,14Z,17Z)-Icosatetraenoyl-CoA + 2 Ferricytochrome b5 + 2 H2O (R12170, EC 1.14.19.3). Catalysed by acyl-CoA 6-desaturase (Delta-6 desaturase): 104413574.
* (8Z,11Z,14Z,17Z)-Icosatetraenoyl-CoA => (5Z,8Z,11Z,14Z,17Z)-Icosapentaenoyl-CoA. (8Z,11Z,14Z,17Z)-Icosatetraenoyl-CoA + 2 Ferrocytochrome b5 + Oxygen + 2 H+ <=> (5Z,8Z,11Z,14Z,17Z)-Icosapentaenoyl-CoA + 2 Ferricytochrome b5 + 2 H2O (R11060, EC 1.14.19.44). Catalysed by acyl-CoA (8-3)-desaturase (Delta-5 desaturase): 104399813, 104412620.
* (11Z,14Z)-Icosadienoyl-CoA => 8,11,14-Eicosatrienoyl-CoA. (11Z,14Z)-Icosadienoyl-CoA + 2 Ferrocytochrome b5 + Oxygen + 2 H+ <=> 8,11,14-Eicosatrienoyl-CoA + 2 Ferricytochrome b5 + 2 H2O (R12171, EC 1.14.19.3). Catalysed by acyl-CoA 6-desaturase (Delta-6 desaturase): 104413574.
* 8,11,14-Eicosatrienoyl-CoA => Arachidonyl-CoA. 8,11,14-Eicosatrienoyl-CoA + 2 Ferrocytochrome b5 + Oxygen + 2 H+ <=> Arachidonyl-CoA + 2 Ferricytochrome b5 + 2 H2O (R11059, EC 1.14.19.44). Catalysed by acyl-CoA (8-3)-desaturase (Delta-5 desaturase): 104399813, 104412620.
* Malonate => Malonyl-CoA. ATP + Malonate + CoA <=> AMP + Diphosphate + Malonyl-CoA (R12300, EC 6.2.1.76, 6.2.1.-). Catalysed by malonyl-CoA/methylmalonyl-CoA synthetase: ACSF3 (104403733).

[Other genes on the map]
* ELOVL2 (104408005): elongation of very long chain fatty acids protein 2 [K10205; EC 2.3.1.199]
* ELOVL5 (104402039): elongation of very long chain fatty acids protein 5 [K10244; EC 2.3.1.199]
* ELOVL1 (104407633): elongation of very long chain fatty acids protein 1 isoform X1 [K10247; EC 2.3.1.199]
* ELOVL4 (104413210): elongation of very long chain fatty acids protein 4 [K10249; EC 2.3.1.199]
* ELOVL7 (104411001): elongation of very long chain fatty acids protein 7 [K10250; EC 2.3.1.199]

This pathway is Fatty acid metabolism - Nestor notabilis (Kea).
KEGG pathway nnt01212

[Modules complete in this genome]
* beta-Oxidation, acyl-CoA synthesis (M00086)
* Fatty acid elongation in endoplasmic reticulum (M00415)
* Fatty acid biosynthesis, initiation (M00082)
* Fatty acid biosynthesis, elongation (M00083)
* Fatty acid elongation in mitochondria (M00085)
* beta-Oxidation (M00087)
* beta-Oxidation, peroxisome, VLCFA (M00861)
